Organism: Mus musculus
Category: Metabolic
Propagated by homology from PW017760

Description:
A triglyceride (TG, triacylglycerol, TAG, or triacylglyceride) is an ester derived from glycerol and three fatty acids. Triglycerides are the main constituents of body fat in humans and other animals, as well as vegetable fat. They are also present in the blood to enable the bidirectional transference of adipose fat and blood glucose from the liver, and are a major component of human skin oils. (Wikipedia) De novo biosynthesis of triglycerides is also known as the phosphatidic acid pathway, and it is mainly associated with the liver and adipose tissue. All membrane-localized enzymes are coloured dark green in the image. First, dihydroxyacetone phosphate (or glycerone phosphate) from glycolysis is used by the cytosolic enzyme glycerol-3-phosphate dehydrogenase [NAD(+)] to synthesize sn-glycerol 3-phosphate. Second, the mitochondrial outer membrane enzyme glycerol-3-phosphate acyltransferase esterifies an acyl-group to the sn-1 position of sn-glycerol 3-phosphate to form 1-acyl-sn-glycerol 3-phosphate (lysophosphatidic acid or LPA). The next three steps are localized to the endoplasmic reticulum membrane. The enzyme 1-acyl-sn-glycerol-3-phosphate acyltransferase converts LPA into phosphatidic acid (1,2-diacyl-sn-glycerol 3-phosphate) by esterifying an acyl-group to the sn-2 position of the glycerol backbone. Next, magnesium-dependent phosphatidate phosphatase catalyzes the conversion of phosphatidic acid into diacylglycerol. Last, the enzyme diacylglycerol O-acyltransferase synthesizes triacylglycerol from diacylglycerol and a fatty acyl-CoA.

Reactions among these elements:
1. Dihydroxyacetone phosphate + NADH => Glycerol 3-phosphate + NAD; catalysed by Glycerol-3-phosphate dehydrogenase [NAD(+)], cytoplasmic (Gpd1)
2. Tetradecanoyl-CoA  + Glycerol 3-phosphate => Coenzyme A + LysoPA(14:0/0:0); catalysed by Glycerol-3-phosphate acyltransferase (Gpam), glycerol-3-phosphate acyltransferase
3. LysoPA(14:0/0:0) + Clupanodonoyl-CoA => Coenzyme A + PA(14:0/22:5(7Z,10Z,13Z,16Z,19Z)); catalysed by 1-Acyl-sn-glycerol-3-phosphate acyltransferase (Agpat2)
4. PA(14:0/22:5(7Z,10Z,13Z,16Z,19Z)) + Water => DG(14:0/22:5(7Z,10Z,13Z,16Z,19Z)/0:0) + Phosphate; catalysed by Phosphatidate phosphatase (Lpin1)
5. DG(14:0/22:5(7Z,10Z,13Z,16Z,19Z)/0:0) + γ-Linolenoyl-CoA => TG(14:0/22:5(7Z,10Z,13Z,16Z,19Z)/18:3(6Z,9Z,12Z)) + Coenzyme A; catalysed by Diacylglycerol O-acyltransferase

Proteins:
Glycerol-3-phosphate dehydrogenase [NAD(+)], cytoplasmic (Gpd1, P13707)

Metabolites:
Clupanodonoyl-CoA; Coenzyme A; DG(14:0/22:5(7Z,10Z,13Z,16Z,19Z)/0:0); Dihydroxyacetone phosphate; Glycerol 3-phosphate; Hydrogen Ion; LysoPA(14:0/0:0); NAD; NADH; PA(14:0/22:5(7Z,10Z,13Z,16Z,19Z)); Phosphate; Tetradecanoyl-CoA ; TG(14:0/22:5(7Z,10Z,13Z,16Z,19Z)/18:3(6Z,9Z,12Z)); Water; γ-Linolenoyl-CoA

Pathway: De Novo Triacylglycerol Biosynthesis TG(14:0/22:5(7Z,10Z,13Z,16Z,19Z)/18:3(6Z,9Z,12Z)) (PW133884)